One subsystem of EMBL GEMs Alistipes obesi, a genome-scale metabolic model of Alistipes obesi: 10 reactions and 8 genes.
The model file names no subsystems; reactions are grouped by the subsystem or pathway that their identifiers have in BiGG, VMH, KEGG or MetaCyc, so a group may be only a fragment of its pathway.

1. Phosphoribosylpyrophosphate synthetase, EC 2.7.6.1
   ATP + Alpha-D-Ribose 5-phosphate <=> AMP + H+ + 5-Phospho-alpha-D-ribose 1-diphosphate  (cytosol)
   Genes: FMF02_RS00955 [WP_019130995_1]

2. ATP phosphoribosyltransferase, EC 2.4.2.17
   ATP + 5-Phospho-alpha-D-ribose 1-diphosphate => Diphosphate + 1-(5-Phosphoribosyl)-ATP  (cytosol)
   Genes: WP_019130055.1

3. Phosphoribosyl-ATP pyrophosphatase, EC 3.6.1.31
   H2O + 1-(5-Phosphoribosyl)-ATP => H+ + Diphosphate + 1-(5-Phosphoribosyl)-AMP  (cytosol)
   Genes: WP_019130062.1

4. Phosphoribosyl-AMP cyclohydrolase, EC 3.5.4.19
   H2O + 1-(5-Phosphoribosyl)-AMP => 1-(5-Phosphoribosyl)-5-[(5-phosphoribosylamino)methylideneamino]imidazole-4-carboxamide  (cytosol)
   Genes: WP_019130062.1

5. 1-(5-phosphoribosyl)-5-[(5-phosphoribosylamino)methylideneamino)imidazole-4-carboxamide isomerase, EC 5.3.1.16
   1-(5-Phosphoribosyl)-5-[(5-phosphoribosylamino)methylideneamino]imidazole-4-carboxamide <=> 5-[(5-phospho-1-deoxyribulos-1-ylamino)methylideneamino]-1-(5-phosphoribosyl)imidazole-4-carboxamide  (cytosol)
   Genes: hisA [WP_019130060_1]

6. Imidazole-glycerol-3-phosphate synthase, EC 4.1.3.-
   L-Glutamine + 5-[(5-phospho-1-deoxyribulos-1-ylamino)methylideneamino]-1-(5-phosphoribosyl)imidazole-4-carboxamide => 5-Amino-1-(5-Phospho-D-ribosyl)imidazole-4-carboxamide + D-erythro-1-(Imidazol-4-yl)glycerol 3-phosphate + L-Glutamate + H+  (cytosol)
   Genes: WP_019130061.1

7. Imidazoleglycerol-phosphate dehydratase, EC 4.2.1.19
   D-erythro-1-(Imidazol-4-yl)glycerol 3-phosphate => H2O + 3-(Imidazol-4-yl)-2-oxopropyl phosphate  (cytosol)
   Genes: WP_019130058.1

8. Histidinol-phosphate transaminase, EC 2.6.1.9
   L-Glutamate + 3-(Imidazol-4-yl)-2-oxopropyl phosphate => 2-Oxoglutarate + L-Histidinol phosphate  (cytosol)
   Genes: WP_019130057.1

9. Histidinol-phosphatase, EC 3.1.3.15
   H2O + L-Histidinol phosphate => L-Histidinol + Phosphate  (cytosol)
   Genes: WP_019130058.1

10. Histidinol dehydrogenase, EC 1.1.1.23
   H2O + L-Histidinol + 2 Nicotinamide adenine dinucleotide => 3 H+ + L-Histidine + 2 Nicotinamide adenine dinucleotide - reduced  (cytosol)
   Genes: WP_019130056.1

Subsystem: Histidine metabolism